# Atrazine degradation - Rhodococcus sp. PD04
KEGG pathway rhpd00791
Organism: Rhodococcus sp. PD04 (Prokaryotes > Bacteria > Actinomycetota > Rhodococcus)
Derived from the reference map by orthology, which does not show that the pathway is active here.
Only part of this genome's gene assignments is listed here.
Class: Metabolism > Xenobiotics biodegradation and metabolism

[Reactions]
  Urea => CO2. Urea + H2O <=> CO2 + 2 Ammonia (R00131, EC 3.5.1.5). Catalysed by urease subunit alpha: U9J23_12085; urease subunit beta: ureB (U9J23_12090); urease subunit gamma: U9J23_12095.
  Urea => Urea-1-carboxylate. ATP + Urea + HCO3- <=> ADP + Orthophosphate + Urea-1-carboxylate (R00774, EC 6.3.4.6). Catalysed by urea/guanidine carboxylase: U9J23_07200, uca (U9J23_18500).
  Urea-1-carboxylate => CO2. Urea-1-carboxylate + H2O <=> 2 CO2 + 2 Ammonia (R00005, EC 3.5.1.54). Catalysed by allophanate hydrolase: atzF (U9J23_18505).
  Urea => HCO3-. Urea + 2 H2O <=> HCO3- + 2 Ammonia (R13420, EC 3.5.1.5). Catalysed by urease subunit alpha: U9J23_12085; urease subunit beta: ureB; urease subunit gamma: U9J23_12095.
  ATP + Guanidine + HCO3- <=> ADP + Orthophosphate + Carboxyguanidine (R13626, EC 6.3.4.26). Catalysed by urea/guanidine carboxylase: U9J23_07200, uca.
  Carboxyguanidine + H2O <=> Urea-1-carboxylate + Ammonia (R13628, EC 3.5.1.140). Catalysed by carboxyguanidine deiminase: U9J23_07190; carboxyguanidine deiminase: U9J23_07195.
